AGORA2 Escherichia coli PA4: Pentose phosphate pathway
Organism: Escherichia coli PA4
25 reactions and 19 genes.

reaction | equation | compartment | EC | gene rule | PMID
5DGLCNR: 5-dehydro-D-gluconate reductase | 5-Dehydro-D-gluconate + H+ + NADPH <=> D-gluconate + NADP+ | cytosol | 1.1.1.69 | - | -
GNK: gluconokinase | ATP + D-gluconate => 6-Phospho-D-gluconate + ADP + H+ | cytosol | 2.7.1.12 | BC47_RS05395 | -
EDD: 6-phosphogluconate dehydratase | 6-Phospho-D-gluconate => 2-Dehydro-3-deoxy-D-gluconate 6-phosphate + H2O | cytosol | 4.2.1.12 | 1005489.3.2560_2.peg | -
EDA: 2-dehydro-3-deoxy-phosphogluconate aldolase | 2-Dehydro-3-deoxy-D-gluconate 6-phosphate => Glyceraldehyde 3-phosphate + Pyruvate | cytosol | 4.1.2.14 | - | -
DRPAr: 2-Deoxy-D-ribose-5-phosphate acetaldehyde-lyase | 2-deoxy-D-ribose 5-phosphate(2-) <=> Acetaldehyde + Glyceraldehyde 3-phosphate | cytosol | 4.1.2.4 | BC47_RS25100 | -
TALA: Transaldolase | Glyceraldehyde 3-phosphate + Sedoheptulose 7-phosphate <=> D-Erythrose 4-phosphate + D-Fructose 6-phosphate | cytosol | 2.2.1.2 | 1005489.3.135_41.peg or 1005489.3.3359_41.peg | -
FBA3: Sedoheptulose 1,7-bisphosphate D-glyceraldehyde-3-phosphate-lyase | Sedoheptulose 1,7-bisphosphate <=> Dihydroxyacetone phosphate + D-Erythrose 4-phosphate | cytosol | 4.1.2.13 | BC47_RS07765 or BC47_RS12005 | -
TKT2: Transketolase | D-Erythrose 4-phosphate + D-xylulose 5-phosphate(2-) <=> D-Fructose 6-phosphate + Glyceraldehyde 3-phosphate | cytosol | 2.2.1.1 | 1005489.3.3360_42.peg or 1005489.3.3869_42.peg | -
TKT1: Transketolase | alpha-D-Ribose 5-phosphate + D-xylulose 5-phosphate(2-) <=> Glyceraldehyde 3-phosphate + Sedoheptulose 7-phosphate | cytosol | 2.2.1.1 | 1005489.3.3360_42.peg or 1005489.3.3869_42.peg | -
PFK_3: ATPSedoheptulose 7-phosphate 1-phosphotransferase | ATP + Sedoheptulose 7-phosphate => ADP + H+ + Sedoheptulose 1,7-bisphosphate | cytosol | 2.7.1.11 | BC47_RS02460 | -
GND: Phosphogluconate Dehydrogenase | 6-Phospho-D-gluconate + NADP+ => CO2 + NADPH + D-ribulose 5-phosphate(2-) | cytosol | 1.1.1.351, 1.1.1.44 | 1005489.3.2844_18.peg | -
RPE: Ribulose 5-Phosphate 3-Epimerase | D-ribulose 5-phosphate(2-) <=> D-xylulose 5-phosphate(2-) | cytosol | 5.1.3.1 | BC47_RS05680 | -
RPI: Ribose-5-Phosphate Isomerase | alpha-D-Ribose 5-phosphate <=> D-ribulose 5-phosphate(2-) | cytosol | 5.3.1.6 | - | -
DRBK: Deoxyribokinase | ATP + 2-deoxy-D-ribose => 2-deoxy-D-ribose 5-phosphate(2-) + ADP + H+ | cytosol | 2.7.1.15 | BC47_RS03485 | -
r0570: 2-Deoxy-D-Ribose 1-Phosphate 1, 5-Phosphomutase Ec:5.4.2.7 | 2-Deoxy-D-ribose 1-phosphate <=> 2-deoxy-D-ribose 5-phosphate(2-) | cytosol | 5.4.2.7 | BC47_RS25090 | -
G6PDH2: glucose 6-phosphate dehydrogenase | D-Glucose 6-phosphate + NADP+ => 6-phospho-D-glucono-1,5-lactone + H+ + NADPH | cytosol | - | BC47_RS13570 | -
PGL: 6-Phosphogluconolactonase | 6-phospho-D-glucono-1,5-lactone + H2O => 6-Phospho-D-gluconate + H+ | cytosol | 3.1.1.31 | 1005489.3.966_32.peg | -
GLCDepp: Glucose dehydrogenase (ubiquinone-8 as acceptor), periplasmatic | D-glucose [periplasm] + H2O [periplasm] + Ubiquinone-8 [cytosol] => D-gluconate [periplasm] + H+ [periplasm] + Ubiquinol-8 [cytosol] | several | - | - | -
IDOND: L-idonate 5-dehydrogenase | 5-Dehydro-D-gluconate + H+ + NADH <=> L-Idonate + NAD+ | cytosol | 1.1.1.264 | - | -
PPM: Phosphopentomutase | alpha-D-Ribose 1-phosphate <=> alpha-D-Ribose 5-phosphate | cytosol | 5.4.2.-, 5.4.2.2, 5.4.2.7 | BC47_RS25090 | -
PRPPS: Phosphoribosylpyrophosphate Synthetase | ATP + alpha-D-Ribose 5-phosphate <=> AMP + H+ + 5-Phospho-alpha-D-ribose 1-diphosphate | cytosol | 2.7.6.1 | BC47_RS17255 | -
RBK: Ribokinase | ATP + D-ribose => ADP + H+ + alpha-D-Ribose 5-phosphate | cytosol | 2.7.1.15 | BC47_RS03485 | -
RBK_D: D-Ribulokinase | ATP + D-ribulose => ADP + H+ + D-ribulose 5-phosphate(2-) | cytosol | 2.7.1.47 | BC47_RS24690 | -
RBK_L1: L-ribulokinase (L-ribulose) | ATP + L-Ribulose => ADP + H+ + L-Ribulose 5-phosphate | cytosol | 2.7.1.16 | BC47_RS24690 | -
XYLK: Xylulokinase | ATP + D-xylulose => ADP + H+ + D-xylulose 5-phosphate(2-) | cytosol | 2.7.1.17 | BC47_RS04570 | -

Genes: BC47_RS03485, BC47_RS25100, 1005489.3.2560_2.peg, BC47_RS07765, BC47_RS12005, BC47_RS13570, 1005489.3.2844_18.peg, BC47_RS05395, BC47_RS02460, 1005489.3.966_32.peg, BC47_RS25090, BC47_RS17255, BC47_RS24690, BC47_RS05680, 1005489.3.135_41.peg, 1005489.3.3359_41.peg, 1005489.3.3360_42.peg, 1005489.3.3869_42.peg, BC47_RS04570